octane oxidation in an organism or community that the file does not name
Subsystem of filtered-Reactions.tbl (DriesClose/Validation-PaRMMoSaHN), a genome-scale metabolic model of an organism or community that the file does not name. It holds 24 reactions and 1 gene.

1. 2,5-dioxopentanoate:NADP+ 5-oxidoreductase, EC 1.2.1.3, 1.1.1.70
   H2O + NADP + 2,5-Dioxopentanoate <-> 2 H+ + 2-Oxoglutarate + NADPH  (cytosol)
   Genes: EABAIN_11850

2. Acetaldehyde:NAD+ oxidoreductase, EC 1.2.1.3, 1.1.1.70
   H2O + NAD + Acetaldehyde -> 2 H+ + NADH + Acetate  (cytosol)
   Genes: EABAIN_11850

3. 3-aminopropanal:NAD+ oxidoreductase, EC 1.2.1.3, 1.1.1.70
   2 H+ + NADH + beta-Alanine <-> H2O + NAD + 3-Aminopropanal  (cytosol)
   Genes: EABAIN_11850

4. D-Glyceraldehyde:NAD+ oxidoreductase, EC 1.2.1.3, 1.1.1.70
   H2O + NAD + D-Glyceraldehyde -> 2 H+ + NADH + Glycerate  (cytosol)
   Genes: EABAIN_11850

5. 4-Aminobutyraldehyde:NAD+ oxidoreductase, EC 1.2.1.3, 1.1.1.70
   H2O + NADP + 4-Aminobutanal -> 2 H+ + NADPH + GABA  (cytosol)
   Genes: EABAIN_11850

6. 4-aminobutanal:NAD+ 1-oxidoreductase, EC 1.2.1.3, 1.1.1.70
   H2O + NAD + 4-Aminobutanal -> 2 H+ + NADH + GABA  (cytosol)
   Genes: EABAIN_11850

7. Indole-3-acetaldehyde:NAD+ oxidoreductase, EC 1.2.1.3, 1.1.1.70
   H2O + NAD + Indoleacetaldehyde <-> 2 H+ + NADH + Indoleacetate  (cytosol)
   Genes: EABAIN_11850

8. 2-Propyn-1-al:NAD+ oxidoreductase, EC 1.2.1.3, 1.1.1.70
   H2O + NAD + 2-Propyn-1-al <-> 2 H+ + NADH + Propynoate  (cytosol)
   Genes: EABAIN_11850

9. D-Glucuronolactone:NAD+ oxidoreductase, EC 1.2.1.3, 1.1.1.70
   2 H2O + NAD + Glucurone -> 3 H+ + NADH + D-Glucarate  (cytosol)
   Genes: EABAIN_11850

10. 4-Trimethylammoniobutanal:NAD+ 1-oxidoreductase, EC 1.2.1.3, 1.1.1.70
   H2O + NAD + 4-Trimethylammoniobutanal <-> 2 H+ + NADH + gamma-butyrobetaine  (cytosol)
   Genes: EABAIN_11850

11. 3,4-Dihydroxyphenylacetaldehyde:NAD+ oxidoreductase, EC 1.2.1.3, 1.1.1.70
   H2O + NAD + Protocatechuatealdehyde <-> 2 H+ + NADH + Homoprotocatechuate  (cytosol)
   Genes: EABAIN_11850

12. (S)-Methylmalonate semialdehyde:NAD+ oxidoreductase, EC 1.2.1.3, 1.1.1.70
   H2O + NAD + 3-Oxo-2-methylpropanoate <-> 2 H+ + NADH + Methylmalonate  (cytosol)
   Genes: EABAIN_11850

13. Imidazole acetaldehyde:NAD+ oxidoreductase, EC 1.2.1.3, 1.1.1.70
   H2O + NAD + Imidazole acetaldehyde <-> 2 H+ + NADH + 4-Imidazoleacetate  (cytosol)
   Genes: EABAIN_11850

14. 3alpha,7alpha-Dihydroxy-5beta-cholestan-26-al:NAD+ oxidoreductase, EC 1.2.1.3, 1.1.1.70
   H2O + NAD + 3alpha,7alpha-Dihydroxy-5beta-cholestan-26-al <-> 2 H+ + NADH + 3alpha,7alpha-Dihydroxy-5beta-cholestanate  (cytosol)
   Genes: EABAIN_11850

15. 3,4-Dihydroxymandelaldehyde:NAD+ oxidoreductase, EC 1.2.1.3, 1.1.1.70
   H2O + NAD + 3,4-Dihydroxymandelaldehyde <-> 2 H+ + NADH + Dihydroxymandelic acid  (cytosol)
   Genes: EABAIN_11850

16. 3-Methoxy-4-hydroxyphenylglycolaldehyde:NAD+ oxidoreductase, EC 1.2.1.3, 1.1.1.70
   H2O + NAD + 3-Methoxy-4-hydroxyphenylglycolaldehyde <-> 2 H+ + NADH + Vanillylmandelic acid  (cytosol)
   Genes: EABAIN_11850

17. 5-Hydroxyindoleacetaldehyde:NAD+ oxidoreductase, EC 1.2.1.3, 1.1.1.70
   H2O + NAD + 5-Hydroxyindoleacetaldehyde <-> 2 H+ + NADH + 5-Hydroxyindoleacetate  (cytosol)
   Genes: EABAIN_11850

18. N4-Acetylaminobutanal:NAD+ oxidoreductase, EC 1.2.1.3, 1.1.1.70
   H2O + NAD + N4-Acetylaminobutanal <-> 2 H+ + NADH + 4-Acetamidobutanoate  (cytosol)
   Genes: EABAIN_11850

19. Chloroacetaldehyde:NAD+ oxidoreductase, EC 1.2.1.3, 1.1.1.70
   H2O + NAD + 2-Chloroethanal <-> 2 H+ + NADH + Chloroacetic acid  (cytosol)
   Genes: EABAIN_11850

20. Aldehyde:NAD+ oxidoreductase, EC 1.2.1.3, 1.1.1.70
   H2O + NAD + Perillaldehyde <-> 2 H+ + NADH + Perillic acid  (cytosol)
   Genes: EABAIN_11850

21. 1-octanal dehydrogenase (NAD+), EC 1.2.1.3, 1.1.1.70
   H2O + NAD + octanal <-> 2 H+ + NADH + octanoate  (cytosol)
   Genes: EABAIN_11850

22. aldehyde dehydrogenase, putative / antiquitin, putative, EC 1.2.1.3, 1.1.1.70
   H2O + NADP + Acetaldehyde -> 2 H+ + NADPH + Acetate  (cytosol)
   Genes: EABAIN_11850

23. 3-Butyn-1-al:NAD+ oxidoreductase, EC 1.2.1.3, 1.1.1.70
   H2O + NAD + 3-Butyn-1-al <-> 2 H+ + NADH + 3-Butynoate  (cytosol)
   Genes: EABAIN_11850

24. ALDEHYDE DEHYDROGENASE, EC 1.2.1.3, 1.1.1.70
   H2O + NAD + 2-Oxopropanal -> 2 H+ + Pyruvate + NADH  (cytosol)
   Genes: EABAIN_11850